Sphingolipid metabolism in Lacticaseibacillus rhamnosus
Subsystem of Lactobacillus rhamnosus strain ASCC 1521 (Tjmoutinho/Lactobacillus), a genome-scale metabolic model of Lacticaseibacillus rhamnosus. It holds 4 reactions and 3 genes.
The model file names no subsystems; reactions are grouped by the subsystem or pathway that their identifiers have in BiGG, VMH, KEGG or MetaCyc, so a group may be only a fragment of its pathway.

reaction | equation | compartment | EC | gene rule | PMID
beta-D-Galactosyl-1,4-beta-D-glucosylceramide galactohydrolase | H2O + LacCer <-> Galactose + Glucocerebroside | cytosol | 3.2.1.23 | 47715_._211_._peg_._2737 | -
beta-D-Galactosyl-1,4-beta-D-glucosylceramide galactohydrolase | H2O + LacCer <-> beta D-Galactose + Glucocerebroside | cytosol | 3.2.1.23 | 47715_._211_._peg_._2737 | -
Sphingomyelin cholinephosphohydrolase | H2O + Sphingomyelin <-> H+ + Ceramide + Phosphocholine | cytosol | 3.1.4.12 | 47715_._211_._peg_._2552 | -
Acylneuraminyl hydrolase | Neu5Ac + Cerebroside <-> H2O + GM4 | cytosol | 3.2.1.18 | 47715_._211_._peg_._1760 | -